Glycine, serine, alanine, and threonine metabolism in Parabacteroides gordonii DSM 23371
Subsystem of AGORA 1.03 Parabacteroides gordonii DSM 23371, a genome-scale metabolic model of Parabacteroides gordonii DSM 23371. It holds 20 reactions and 27 genes.

1. aspartate kinase, irreversible
   L-aspartate(1-) + ATP => 4-Phospho-L-aspartate + ADP  (cytosol)
   Genes: (g.207225.CDS.1318 or g.207225.CDS.3660) or g.207225.CDS.3622

2. aspartate-semialdehyde dehydrogenase, EC 1.2.1.11
   L-Aspartate 4-semialdehyde + NADP+ + phosphate <=> 4-Phospho-L-aspartate + H+ + NADPH  (cytosol)
   Genes: g.207225.CDS.1739 or g.207225.CDS.1739

3. Choline sulfate sulfohydrolase, EC 3.1.6.6
   Choline sulfate + H2O => Choline + H+ + sulfate  (cytosol)
   Genes: g.207225.CDS.1698 or g.207225.CDS.1942 or g.207225.CDS.4819

4. choline dehydrogenase, EC 1.1.1, 1.1.1.1
   Choline + NAD+ => betaine aldehyde + H+ + NADH  (cytosol)
   Genes: g.207225.CDS.1141 or g.207225.CDS.1620 or g.207225.CDS.1994

5. glycerate dehydrogenase
   H+ + 3-hydroxypyruvate + NADH <=> D-glycerate + NAD+  (cytosol)
   Genes: (g.207225.CDS.1549 or g.207225.CDS.4855) or (g.207225.CDS.4855 or g.207225.CDS.1549) or (g.207225.CDS.1549 or g.207225.CDS.4855)

6. Glycerate dehydrogenase (NADP)
   H+ + 3-hydroxypyruvate + NADPH <=> D-glycerate + NADP+  (cytosol)
   Genes: (g.207225.CDS.1549 or g.207225.CDS.4855) or (g.207225.CDS.4855 or g.207225.CDS.1549)

7. homoserine dehydrogenase (NADH)
   L-homoserine + NAD+ <=> L-Aspartate 4-semialdehyde + H+ + NADH  (cytosol)
   Genes: g.207225.CDS.3660 or g.207225.CDS.3660

8. homoserine dehydrogenase (NADPH), EC 1.1.1.3
   L-homoserine + NADP+ <=> L-Aspartate 4-semialdehyde + H+ + NADPH  (cytosol)
   Genes: g.207225.CDS.3660 or g.207225.CDS.3660

9. 3-Phospho-D-glycerateNAD+ 2-oxidoreductase
   3-Phospho-D-glycerate + NAD+ <=> 3-phosphonatooxypyruvate(3-) + H+ + NADH  (cytosol)
   Genes: g.207225.CDS.3337

10. Phosphoserine Transaminase, EC 2.6.1.52
   3-phosphonatooxypyruvate(3-) + L-glutamate(1-) => 2-Oxoglutarate + O-Phospho-L-serine  (cytosol)
   Genes: g.207225.CDS.3700

11. Phosphoserine Phosphatase (L-Serine), EC 3.1.3.3
   H2O + O-Phospho-L-serine => phosphate + L-serine  (cytosol)
   Genes: g.207225.CDS.983

12. Glycine Hydroxymethyltransferase, Reversible, EC 2.1.2.1
   L-serine + 5,6,7,8-Tetrahydrofolate <=> Glycine + H2O + 5,10-Methylenetetrahydrofolate  (cytosol)
   Genes: g.207225.CDS.873

13. glycine-cleavage complex, EC 1.4.4.2
   Glycine + H+ + Lipoylprotein => S-Aminomethyldihydrolipoylprotein + CO2  (cytosol)
   Genes: g.207225.CDS.3574

14. glycine cleavage complex, EC 2.1.2.10
   S-Aminomethyldihydrolipoylprotein + 5,6,7,8-Tetrahydrofolate => Dihydrolipolprotein + 5,10-Methylenetetrahydrofolate + Ammonium  (cytosol)
   Genes: (g.207225.CDS.3538 and g.207225.CDS.1440) or g.207225.CDS.2429

15. glycine-cleavage complex, EC 1.8.1.4
   Dihydrolipolprotein + NAD+ => H+ + Lipoylprotein + NADH  (cytosol)
   Genes: g.207225.CDS.1690 or (g.207225.CDS.1440 and g.207225.CDS.3574) or unknown genes and g.207225.CDS.1440)

16. glycine C-acetyltransferase, EC 2.3.1.29, 2.3.1.37
   Acetyl-CoA + Glycine <=> L-2-amino-3-oxobutanoic acid + CoA  (cytosol)
   Genes: g.207225.CDS.5055 or g.207225.CDS.1232

17. Threonine Synthase, EC 4.2.3.1
   H2O + O-phosphonato-L-homoserine(2-) => phosphate + L-threonine  (cytosol)
   Genes: g.207225.CDS.3111

18. Threonine aldolase
   L-threonine => acetaldehyde + Glycine  (cytosol)
   Genes: g.207225.CDS.4163

19. L-threonine dehydrogenase, EC 1.1.1.103
   NAD+ + L-threonine => L-2-amino-3-oxobutanoic acid + H+ + NADH  (cytosol)
   Genes: g.207225.CDS.5273 or g.207225.CDS.5273

20. L-Threonine Deaminase, EC 4.3.1.19
   L-threonine => 2-Oxobutanoate + Ammonium  (cytosol)
   Genes: g.207225.CDS.1210